Path2Models BMID000000140905: Sesquiterpenoid and triterpenoid biosynthesis
Organism: Homo sapiens
4 reactions and 4 genes.
The model assigns no subsystems; reactions are grouped by the KEGG pathway of their KEGG reaction, so a group may be only a fragment of its pathway. Arrows are two-way because the pipeline did not curate directions.

1. farnesyl-diphosphate:farnesyl-diphosphate farnesyltransferase (MNXR59177_i), EC 2.5.1.-, 2.5.1.103, 2.5.1.21, 2.5.1.96
   2 Farnesyl diphosphate <-> diphosphate(3-) + presqualene diphosphate  (intracellular)
   Genes: FDFT1 or MetaCyc_HS01329_MONOMER

2. presqualene-diphosphate diphosphate-lyase (reducing, squalene-forming) (MNXR8602_i), EC 1.3.1.-, 1.3.1.96, 2.5.1.21
   H(+) + presqualene diphosphate + NADPH <-> diphosphate(3-) + squalene + NADP(+)  (intracellular)
   Genes: FDFT1 or MetaCyc_HS01329_MONOMER

3. squalene,NADPH:oxygen oxidoreductase (2,3-epoxidizing) (MNXR4898_i), EC 1.14.13.132, 1.14.99.7
   H(+) + squalene + dioxygen + NADPH <-> (S)-2,3-epoxysqualene + H2O + NADP(+)  (intracellular)
   Genes: SQLE or MetaCyc_HS02595_MONOMER

4. 2-trans,6-trans-farnesol:NADP+ 1-oxidoreductase (MNXR7098_i), EC 1.1.1.216
   H(+) + (2E,6E)-farnesal + NADPH <-> (2E,6E)-farnesol + NADP(+)  (intracellular)

Genes: FDFT1, MetaCyc_HS01329_MONOMER, SQLE, MetaCyc_HS02595_MONOMER